Transport reactions in Homo sapiens (part 12 of 22)
Subsystem of blankName (saracardoso/Metabolic_Models), a genome-scale metabolic model of Homo sapiens. It holds 4034 reactions and 586 genes.

- 5(S)-HPETE [cytosol] <-> 5(S)-HPETE [mitochondria]. MAR00962, no gene assigned.
- 5-oxo-6-trans-LTB4 [cytosol] <-> 5-oxo-6-trans-LTB4 [mitochondria]. MAR01145, no gene assigned.
- 3-oxo-10(R)-hydroxy-octadeca-(6E,8E,12Z)-trienoate [cytosol] <-> 3-oxo-10(R)-hydroxy-octadeca-(6E,8E,12Z)-trienoate [mitochondria]. MAR01173, no gene assigned.
- 5-oxo-(6E)-12-epi-LTB4 [cytosol] <-> 5-oxo-(6E)-12-epi-LTB4 [mitochondria]. MAR01187, no gene assigned.
- 3-oxo-10(S)-hydroxy-octadeca-(6E,8E,12Z)-trienoate [cytosol] <-> 3-oxo-10(S)-hydroxy-octadeca-(6E,8E,12Z)-trienoate [mitochondria]. MAR01215, no gene assigned.
- 20-COOH-10,11-dihydro-LTB4 [cytosol] -> 20-COOH-10,11-dihydro-LTB4 [mitochondria]. MAR01243, no gene assigned. Closed in the default model.
- 10,11-dihydro-LTB4-CoA [cytosol] -> 10,11-dihydro-LTB4-CoA [mitochondria]. MAR01267, no gene assigned. Closed in the default model.
- 10,11-dihydro-12-epi-LTB4 [cytosol] <-> 10,11-dihydro-12-epi-LTB4 [mitochondria]. MAR01284, no gene assigned.
- HMG-CoA [cytosol] <-> HMG-CoA [mitochondria]. MAR01572, no gene assigned. MetaNetX MNXR100661.
- 5beta-cholestan-3alpha,7alpha,12alpha-triol [cytosol] -> 5beta-cholestan-3alpha,7alpha,12alpha-triol [mitochondria]. MAR01602, no gene assigned. PMID 12543708. MetaNetX MNXR105242, MNXR125293. Closed in the default model.
- cholesterol-STAR [cytosol] -> cholesterol-STAR [mitochondria]. MAR01925, no gene assigned. Closed in the default model.
- isocaproic-aldehyde [mitochondria] -> isocaproic-aldehyde [cytosol]. MAR01930, no gene assigned. MetaNetX MNXR125315.
- isocaproic-aldehyde [cytosol] <-> isocaproic-aldehyde [extracellular]. MAR08100, no gene assigned. MetaNetX MNXR95036.
- pregnenolone [cytosol] <-> pregnenolone [mitochondria]. MAR01936, no gene assigned. MetaNetX MNXR103167.
- 11-deoxycortisol [cytosol] -> 11-deoxycortisol [mitochondria]. MAR01994, no gene assigned. PMID 15583024. MetaNetX MNXR125313.
- cortisol [cytosol] <-> cortisol [mitochondria]. MAR01997, no gene assigned. MetaNetX MNXR125314.
- 11-deoxycorticosterone [cytosol] -> 11-deoxycorticosterone [mitochondria]. MAR02008, no gene assigned. PMID 15583024. MetaNetX MNXR125312.
- aldosterone [mitochondria] -> aldosterone [cytosol]. MAR02012, no gene assigned.
- aldosterone [cytosol] <-> aldosterone [extracellular]. MAR02013, no gene assigned.
- estrone-2,3-quinone [cytosol] <-> estrone-2,3-quinone [mitochondria]. MAR02065, no gene assigned.
- estrone-3,4-quinone [cytosol] <-> estrone-3,4-quinone [mitochondria]. MAR02080, no gene assigned.
- 17beta-estradiol-3,4-quinone [cytosol] + H+ [inner mitochondria] -> 17beta-estradiol-3,4-quinone [mitochondria] + H+ [mitochondria]. MAR02094, no gene assigned.
- 17beta-estradiol-2,3-quinone [cytosol] <-> 17beta-estradiol-2,3-quinone [mitochondria]. MAR02105, no gene assigned.
- 2-methyl-3-oxopropanoate [cytosol] -> 2-methyl-3-oxopropanoate [mitochondria]. MAR03762, no gene assigned. Closed in the default model.
- methylmalonate [cytosol] <-> methylmalonate [mitochondria]. MAR03789, no gene assigned.
- L-glutamate 5-semialdehyde [cytosol] -> L-glutamate 5-semialdehyde [mitochondria]. MAR03818, no gene assigned. Closed in the default model.
- H2O2 [cytosol] -> H2O2 [mitochondria]. MAR03946, no gene assigned. MetaNetX MNXR98640. Closed in the default model.
- aminoacetone [mitochondria] -> aminoacetone [cytosol]. MAR03954, no gene assigned. MetaNetX MNXR95150.
- aminoacetone [extracellular] <-> aminoacetone [cytosol]. Assumed Passive Diffusion into Extracellular Space, no gene assigned.
- thiamin-PP [cytosol] + H+ [inner mitochondria] -> H+ [mitochondria] + thiamin-PP [mitochondria]. MAR04205, no gene assigned. Closed in the default model.
- nicotinamide D-ribonucleotide [cytosol] -> nicotinamide D-ribonucleotide [mitochondria]. MAR04266, no gene assigned. Closed in the default model.
- phenylacetaldehyde [cytosol] + H+ [inner mitochondria] -> H+ [mitochondria] + phenylacetaldehyde [mitochondria]. MAR04684, no gene assigned. Closed in the default model.
- pantetheine [cytosol] <-> pantetheine [mitochondria]. MAR04720, no gene assigned. MetaNetX MNXR105410.
- N-pantothenoylcysteine [cytosol] -> N-pantothenoylcysteine [mitochondria]. MAR04729, no gene assigned. MetaNetX MNXR105422. Closed in the default model.
- 2-aminoadipate 6-semialdehyde [cytosol] + L-2-aminoadipate [mitochondria] -> 2-aminoadipate 6-semialdehyde [mitochondria] + L-2-aminoadipate [cytosol]. MAR04738, no gene assigned. MetaNetX MNXR106331. Closed in the default model.
- protoporphyrinogen IX [cytosol] -> protoporphyrinogen IX [mitochondria]. MAR04754, encoded by ABCB6. MetaNetX MNXR103127. Closed in the default model.
- protoporphyrin [cytosol] -> protoporphyrin [mitochondria]. MAR04756, encoded by ABCB6. Closed in the default model.
- heme [cytosol] <-> heme [mitochondria]. MAR04760, encoded by ABCB6. PMID 17785948. MetaNetX MNXR102625.
- GDP [cytosol] + GTP [mitochondria] -> GDP [mitochondria] + GTP [cytosol]. MAR04843, encoded by ALDH3A1 or ALDH3B2 or ALDH1A3. PMID 11078702. MetaNetX MNXR105390. Closed in the default model.
- dUMP [mitochondria] -> dUMP [cytosol]. MAR04850, no gene assigned. PMID 12657464, 14519855, 16194150. MetaNetX MNXR97813. Closed in the default model.
- dUMP [cytosol] <-> dUMP [nucleus]. MAR07859, no gene assigned. MetaNetX MNXR97813.
- malonate [cytosol] + Pi [mitochondria] -> malonate [mitochondria] + Pi [cytosol]. MAR04870, encoded by SLC25A10. PMID 14598172, 10585886, 4424886, 4441366, 5099217, 8329439. MetaNetX MNXR105397. Closed in the default model.
- malonate [cytosol] + sulfate [mitochondria] -> malonate [mitochondria] + sulfate [cytosol]. MAR04871, encoded by SLC25A10. PMID 14598172, 10585886, 4424886, 4441366, 5099217, 8329439. MetaNetX MNXR105398. Closed in the default model.
- malonate [cytosol] + sulfite [mitochondria] -> malonate [mitochondria] + sulfite [cytosol]. MAR04872, encoded by SLC25A10. PMID 14598172, 10585886, 4424886, 4441366, 5099217, 8329439. MetaNetX MNXR105399. Closed in the default model.
- NH3 [cytosol] <-> NH3 [mitochondria]. MAR04874, no gene assigned. PMID 3888072. MetaNetX MNXR101950.
- H2O [cytosol] <-> H2O [mitochondria]. MAR04888, encoded by AQP8. PMID 3888072, 4684694. Rhea 29670, 29667; MetaNetX MNXR98641.
- O2 [cytosol] <-> O2 [mitochondria]. MAR04898, no gene assigned. MetaNetX MNXR102090.
- ATP [cytosol] + Pi [mitochondria] -> ATP [mitochondria] + Pi [cytosol]. MAR04905, no gene assigned. PMID 8132483. MetaNetX MNXR105401. Closed in the default model.
- CoA [cytosol] <-> CoA [mitochondria]. MAR04914, encoded by SLC25A16 or SLC25A42. PMID 14598172, 19429682. MetaNetX MNXR96815.
- CO2 [cytosol] <-> CO2 [mitochondria]. MAR04922, no gene assigned. PMID 3888072, 911815. MetaNetX MNXR96810.
- urea [cytosol] <-> urea [mitochondria]. MAR04951, encoded by AQP9. PMID 10505683, 10747366, 11546670, 12571750, 12856182, 8514890, 9124577. Rhea 32802, 32799; MetaNetX MNXR105156.
- thymine [cytosol] -> thymine [mitochondria]. MAR04979, no gene assigned. PMID 12838422, 168203, 3728675, 8438778, 12006583, 14747464, 16595656, 17187757, 17279066, 6778226, 7479738, 7419607, 1260500. MetaNetX MNXR104853.
- dGMP [mitochondria] -> dGMP [cytosol]. MAR04998, no gene assigned. MetaNetX MNXR97322. Closed in the default model.
- dihydrothymine [mitochondria] -> dihydrothymine [cytosol]. MAR05014, no gene assigned. PMID 1260500. MetaNetX MNXR105411.
- dihydrothymine [cytosol] + Na+ [cytosol] <-> Na+ [extracellular] + dihydrothymine [extracellular]. Transport of 5, 6-Dihydrothymine, Sodium Symport (EC 3.1.1.4), no gene assigned.
- dihydrothymine [cytosol] -> dihydrothymine [extracellular]. Transport of 5, 6-Dihydrothymine, Diffusion (EC 3.1.1.4), no gene assigned. Closed in the default model.
- NH4+ [cytosol] -> NH4+ [mitochondria]. MAR05022, encoded by RHAG or RHBG or RHCG. Rhea 28750, 28747; MetaNetX MNXR101950. Closed in the default model.
- guanosine [mitochondria] -> guanosine [cytosol]. MAR05036, encoded by SLC29A1. PMID 12838422, 12006583, 14747464, 16595656, 17187757, 17279066, 7479738. MetaNetX MNXR100433.
- guanosine [cytosol] <-> guanosine [extracellular]. MAR05037, encoded by SLC29A1 or SLC29A2. PMID 12838422, 12006583, 14747464, 16595656, 17187757, 17279066, 7479738. MetaNetX MNXR100433.
- guanosine [extracellular] + Na+ [extracellular] -> guanosine [cytosol] + Na+ [cytosol]. MAR05129, encoded by SLC28A2 or SLC28A3. PMID 12856181, 10772724. MetaNetX MNXR100435. Closed in the default model.
- guanosine [cytosol] <-> guanosine [lysosome]. MAR07729, encoded by SLC29A3. MetaNetX MNXR100433.
- guanosine [extracellular] + 2 Na+ [extracellular] -> guanosine [cytosol] + 2 Na+ [cytosol]. MAR06360, encoded by SLC28A3. PMID 12856181. MetaNetX MNXR100436. Closed in the default model.
- guanosine [extracellular] + H+ [extracellular] -> guanosine [cytosol] + H+ [cytosol]. Guanosine Transport in via Proton Symport Reversible, encoded by SLC28A3. Rhea 29586, 29583; MetaNetX MNXR100434. Closed in the default model.
- Pi [cytosol] + H+ [inner mitochondria] -> H+ [mitochondria] + Pi [mitochondria]. MAR05043, encoded by SLC25A3. PMID 14598172, 18406340, 2670944, 8132483. MetaNetX MNXR102872.
- mitoApo-[ACP] [cytosol] -> mitoApo-[ACP] [mitochondria]. MAR05222, no gene assigned. Closed in the default model.
- STAR [mitochondria] -> STAR [cytosol]. MAR05225, no gene assigned. Closed in the default model.
- STAR [cytosol] -> STAR [lysosome]. MAR05224, no gene assigned. Closed in the default model.
- dTMP [cytosol] -> dTMP [mitochondria]. MAR05304, no gene assigned. PMID 17124168. MetaNetX MNXR97806. Closed in the default model.
- propanoyl-CoA [cytosol] -> propanoyl-CoA [mitochondria]. MAR05361, no gene assigned. MetaNetX MNXR103102. Closed in the default model.
- ADP [cytosol] + ATP [mitochondria] <-> ADP [mitochondria] + ATP [cytosol]. MAR06328, encoded by SLC25A5 or SLC25A4 or SLC25A6. PMID 1459, 18406340, 8132483, 14598172. Rhea 35002, 34999; KEGG R00124; MetaNetX MNXR96123.
- ATP [mitochondria] + dATP [cytosol] -> ATP [cytosol] + dATP [mitochondria]. MAR06338, encoded by SLC25A19. PMID 14598172. MetaNetX MNXR97645.
- ATP [mitochondria] + dGTP [cytosol] -> ATP [cytosol] + dGTP [mitochondria]. MAR06339, encoded by SLC25A19. PMID 14598172. MetaNetX MNXR97670.
- ATP [mitochondria] + dUTP [cytosol] -> ATP [cytosol] + dUTP [mitochondria]. MAR06340, encoded by SLC25A19. PMID 14598172. MetaNetX MNXR97656.
- ADP [mitochondria] + dATP [cytosol] -> ADP [cytosol] + dATP [mitochondria]. MAR06341, encoded by SLC25A19. PMID 14598172. MetaNetX MNXR97638.
- ADP [mitochondria] + dGTP [cytosol] -> ADP [cytosol] + dGTP [mitochondria]. MAR06342, encoded by SLC25A19. PMID 14598172. MetaNetX MNXR97671.
- ADP [mitochondria] + dUTP [cytosol] -> ADP [cytosol] + dUTP [mitochondria]. MAR06343, encoded by SLC25A19. PMID 14598172. MetaNetX MNXR97655.
- 3-carboxy-alpha-chromanol [cytosol] <-> 3-carboxy-alpha-chromanol [mitochondria]. MAR06438, no gene assigned.
- gamma-carboxyethyl-hydroxychroman [mitochondria] -> gamma-carboxyethyl-hydroxychroman [cytosol]. MAR06454, no gene assigned.
- 13-carboxy-gamma-tocopherol [cytosol] -> 13-carboxy-gamma-tocopherol [mitochondria]. MAR06469, no gene assigned.
- FAD [mitochondria] + FADH2 [cytosol] -> FAD [cytosol] + FADH2 [mitochondria]. MAR06513, no gene assigned. MetaNetX MNXR105454. Closed in the default model.
- hydrogen-cyanide [cytosol] <-> hydrogen-cyanide [mitochondria]. MAR06517, no gene assigned. MetaNetX MNXR96957.
- 4-hydroxybenzoate [cytosol] <-> 4-hydroxybenzoate [mitochondria]. MAR06890, no gene assigned.
- all-trans-decaprenyl-diphosphate [cytosol] <-> all-trans-decaprenyl-diphosphate [mitochondria]. MAR06902, no gene assigned.
- H+ [cytosol] -> H+ [mitochondria]. MAR07638, encoded by SLC25A14 or UCP1 or SLC25A27 or UCP3 or UCP2. MetaNetX MNXR100765. Closed in the default model.
- glyoxalate [cytosol] -> glyoxalate [mitochondria]. MAR07708, no gene assigned. MetaNetX MNXR100306. Closed in the default model.
- succinyl-CoA [cytosol] + H+ [inner mitochondria] -> H+ [mitochondria] + succinyl-CoA [mitochondria]. MAR07757, encoded by DBI.
- SAH [cytosol] + SAM [mitochondria] <-> SAH [mitochondria] + SAM [cytosol]. MAR07769, encoded by SLC25A26. PMID 14674884. MetaNetX MNXR95811.
- ATP [mitochondria] + dTTP [cytosol] -> ATP [cytosol] + dTTP [mitochondria]. MAR07833, encoded by SLC25A19. MetaNetX MNXR97657.
- ADP [mitochondria] + dTTP [cytosol] -> ADP [cytosol] + dTTP [mitochondria]. MAR07834, encoded by SLC25A19. MetaNetX MNXR97658.
- ADP [mitochondria] + dCTP [cytosol] -> ADP [cytosol] + dCTP [mitochondria]. MAR07845, encoded by SLC25A19. MetaNetX MNXR97668.
- ATP [mitochondria] + dCTP [cytosol] -> ATP [cytosol] + dCTP [mitochondria]. MAR07846, encoded by SLC25A19. MetaNetX MNXR97669.
- 10-formyl-THF-glu(5) [mitochondria] -> 10-formyl-THF-glu(5) [cytosol]. MAR07914, no gene assigned. MetaNetX MNXR94668. Closed in the default model.
- 10-formyl-THF-glu(5) [cytosol] -> 10-formyl-THF-glu(5) [lysosome]. MAR07915, no gene assigned. MetaNetX MNXR94668. Closed in the default model.
- 10-formyl-THF-glu(6) [mitochondria] -> 10-formyl-THF-glu(6) [cytosol]. MAR07917, no gene assigned. MetaNetX MNXR94669. Closed in the default model.
- 10-formyl-THF-glu(6) [cytosol] -> 10-formyl-THF-glu(6) [lysosome]. MAR07918, no gene assigned. MetaNetX MNXR94669. Closed in the default model.
- 10-formyl-THF-glu(7) [mitochondria] -> 10-formyl-THF-glu(7) [cytosol]. MAR07923, no gene assigned. MetaNetX MNXR94670.
- 10-formyl-THF-glu(7) [cytosol] -> 10-formyl-THF-glu(7) [lysosome]. MAR07924, no gene assigned. MetaNetX MNXR94670.
- vitamin D2 [cytosol] <-> vitamin D2 [mitochondria]. MAR07995, no gene assigned. MetaNetX MNXR105201.
- 25-hydroxyvitamin D2 [cytosol] <-> 25-hydroxyvitamin D2 [mitochondria]. MAR07998, no gene assigned.
- (24R)-24,25-dihydroxycalciol [mitochondria] -> (24R)-24,25-dihydroxycalciol [cytosol]. MAR08000, no gene assigned. Closed in the default model.
- (24R)-24,25-dihydroxycalciol [cytosol] -> (24R)-24,25-dihydroxycalciol [extracellular]. MAR08007, no gene assigned. Closed in the default model.
- 24R,25-dihyoxyvitamin D2 [mitochondria] -> 24R,25-dihyoxyvitamin D2 [cytosol]. MAR08001, no gene assigned.
- 24R,25-dihyoxyvitamin D2 [cytosol] -> 24R,25-dihyoxyvitamin D2 [extracellular]. MAR08002, no gene assigned.
- calcidiol [cytosol] <-> calcidiol [mitochondria]. MAR08009, no gene assigned.
- L-3-amino-isobutanoate [mitochondria] -> L-3-amino-isobutanoate [cytosol]. MAR08089, encoded by ABAT.
- L-3-amino-isobutanoate [cytosol] -> L-3-amino-isobutanoate [extracellular]. MAR08090, no gene assigned. MetaNetX MNXR94853. Closed in the default model.
- L-3-amino-isobutanoate [extracellular] + 2 Na+ [extracellular] -> L-3-amino-isobutanoate [cytosol] + 2 Na+ [cytosol]. 3-Amino-Isobutyrate Transport, Sodium Symport, no gene assigned. PMID 21501141, 15058382, 18195088. Closed in the default model.
- H+ [extracellular] + L-3-amino-isobutanoate [extracellular] <-> H+ [cytosol] + L-3-amino-isobutanoate [cytosol]. 3-Amino-Isobutyrate Transport, Proton Symport, no gene assigned. PMID 21501141, 15058382, 18195088.
- pentaglutamyl-folate(THF) [mitochondria] -> pentaglutamyl-folate(THF) [cytosol]. MAR08120, no gene assigned. MetaNetX MNXR95093. Closed in the default model.
- pentaglutamyl-folate(THF) [cytosol] -> pentaglutamyl-folate(THF) [lysosome]. MAR08119, no gene assigned. MetaNetX MNXR95093. Closed in the default model.
- hexaglutamyl-folate(DHF) [mitochondria] -> hexaglutamyl-folate(DHF) [cytosol]. MAR08122, no gene assigned. MetaNetX MNXR95096. Closed in the default model.
- hexaglutamyl-folate(DHF) [cytosol] -> hexaglutamyl-folate(DHF) [lysosome]. MAR08121, no gene assigned. MetaNetX MNXR95096. Closed in the default model.
- hexaglutamyl-folate(THF) [mitochondria] -> hexaglutamyl-folate(THF) [cytosol]. MAR08124, no gene assigned. MetaNetX MNXR95105. Closed in the default model.
- hexaglutamyl-folate(THF) [cytosol] -> hexaglutamyl-folate(THF) [lysosome]. MAR08123, no gene assigned. MetaNetX MNXR95105. Closed in the default model.
- heptaglutamyl-folate(DHF) [mitochondria] -> heptaglutamyl-folate(DHF) [cytosol]. MAR08126, no gene assigned. MetaNetX MNXR95109.
- heptaglutamyl-folate(DHF) [cytosol] -> heptaglutamyl-folate(DHF) [lysosome]. MAR08125, no gene assigned. MetaNetX MNXR95109.
- heptaglutamyl-folate(THF) [mitochondria] -> heptaglutamyl-folate(THF) [cytosol]. MAR08128, no gene assigned. MetaNetX MNXR95112.
- heptaglutamyl-folate(THF) [cytosol] -> heptaglutamyl-folate(THF) [lysosome]. MAR08127, no gene assigned. MetaNetX MNXR95112.
- acetaldehyde [cytosol] -> acetaldehyde [mitochondria]. MAR08356, no gene assigned. MetaNetX MNXR95212. Closed in the default model.
- O2- [cytosol] -> O2- [mitochondria]. MAR08411, no gene assigned. MetaNetX MNXR102089. Closed in the default model.
- lactaldehyde [cytosol] -> lactaldehyde [mitochondria]. MAR08505, no gene assigned. Closed in the default model.
- (R)-S-lactoylglutathione [cytosol] <-> (R)-S-lactoylglutathione [mitochondria]. MAR08510, no gene assigned.
- indole-3-acetaldehyde [cytosol] -> indole-3-acetaldehyde [mitochondria]. MAR08562, no gene assigned. Closed in the default model.
- cob(II)alamin [cytosol] -> cob(II)alamin [mitochondria]. MAR08614, encoded by MMAA. MetaNetX MNXR96476.
- N-acetyl-L-aspartate [mitochondria] -> N-acetyl-L-aspartate [cytosol]. MAR08627, no gene assigned. MetaNetX MNXR101807. Closed in the default model.
- 3 Na+ [cytosol] + N-acetyl-L-aspartate [cytosol] -> 3 Na+ [extracellular] + N-acetyl-L-aspartate [extracellular]. Transport of N-Acetyl-L-Aspartate, no gene assigned. PMID 15836629. Closed in the default model.
- corticosterone [cytosol] -> corticosterone [mitochondria]. MAR08680, no gene assigned. MetaNetX MNXR96918. Closed in the default model.
- hydroxypyruvate [cytosol] -> hydroxypyruvate [mitochondria]. MAR08776, no gene assigned. Closed in the default model.
- thiocyanate [mitochondria] -> thiocyanate [cytosol]. MAR08848, no gene assigned. MetaNetX MNXR104749.
- thiocyanate [cytosol] <-> thiocyanate [extracellular]. MAR06514, no gene assigned.
- itaconate [cytosol] -> itaconate [mitochondria]. MAR09174, no gene assigned. Closed in the default model.
- agmatine [cytosol] -> agmatine [mitochondria]. MAR09194, no gene assigned. Closed in the default model.
- glycolate [mitochondria] <-> glycolate [cytosol]. MAR09675, no gene assigned. Rhea 29450, 29447.
- glycolate [cytosol] -> glycolate [peroxisome]. MAR07705, no gene assigned. MetaNetX MNXR100333. Closed in the default model.
- glycolate [cytosol] <-> glycolate [extracellular]. Diffusion of Glycolate, no gene assigned. Rhea 29450, 29447; MetaNetX MNXR100333.
- indoleacetate [mitochondria] -> indoleacetate [cytosol]. MAR09676, no gene assigned. Closed in the default model.
- indoleacetate [cytosol] <-> indoleacetate [extracellular]. Transport of Indole-3-Acetate, no gene assigned.
- L-1-pyrroline-3-hydroxy-5-carboxylate [mitochondria] -> L-1-pyrroline-3-hydroxy-5-carboxylate [cytosol]. MAR09677, no gene assigned. Closed in the default model.
- 20-COOH-LTB4 [cytosol] <-> 20-COOH-LTB4 [peroxisome]. MAR01135, no gene assigned.
- 5-oxo-6-trans-LTB4 [cytosol] <-> 5-oxo-6-trans-LTB4 [peroxisome]. MAR01144, no gene assigned.
- 3-oxo-10(R)-hydroxy-octadeca-(6E,8E,12Z)-trienoate [cytosol] <-> 3-oxo-10(R)-hydroxy-octadeca-(6E,8E,12Z)-trienoate [peroxisome]. MAR01172, no gene assigned.
- 5-oxo-(6E)-12-epi-LTB4 [cytosol] <-> 5-oxo-(6E)-12-epi-LTB4 [peroxisome]. MAR01188, no gene assigned.
- 3-oxo-10(S)-hydroxy-octadeca-(6E,8E,12Z)-trienoate [cytosol] <-> 3-oxo-10(S)-hydroxy-octadeca-(6E,8E,12Z)-trienoate [peroxisome]. MAR01214, no gene assigned.
- 20-COOH-10,11-dihydro-LTB4 [cytosol] -> 20-COOH-10,11-dihydro-LTB4 [peroxisome]. MAR01242, no gene assigned. Closed in the default model.
- 10,11-dihydro-LTB4-CoA [cytosol] -> 10,11-dihydro-LTB4-CoA [peroxisome]. MAR01268, no gene assigned. Closed in the default model.
- 10,11-dihydro-12-epi-LTB4 [cytosol] <-> 10,11-dihydro-12-epi-LTB4 [peroxisome]. MAR01283, no gene assigned.
- (R)-mevalonate [cytosol] <-> (R)-mevalonate [peroxisome]. MAR01443, encoded by SLC16A1. PMID 17180682. MetaNetX MNXR105406.
- estrone-2,3-quinone [cytosol] <-> estrone-2,3-quinone [peroxisome]. MAR02067, no gene assigned.
- estrone-3,4-quinone [cytosol] <-> estrone-3,4-quinone [peroxisome]. MAR02082, no gene assigned.
- 17beta-estradiol-3,4-quinone [cytosol] <-> 17beta-estradiol-3,4-quinone [peroxisome]. MAR02093, no gene assigned.
- 17beta-estradiol-2,3-quinone [cytosol] <-> 17beta-estradiol-2,3-quinone [peroxisome]. MAR02104, no gene assigned.
- (6Z,9Z,12Z,15Z,18Z)-tetracosapentaenoyl-CoA [cytosol] <-> (6Z,9Z,12Z,15Z,18Z)-tetracosapentaenoyl-CoA [peroxisome]. MAR02407, encoded by ABCD1.
- (6Z,9Z,12Z,15Z,18Z,21Z)-tetracosahexaenoyl-CoA [cytosol] <-> (6Z,9Z,12Z,15Z,18Z,21Z)-tetracosahexaenoyl-CoA [peroxisome]. MAR02509, encoded by ABCD1.
- 5-oxo-EPE [cytosol] <-> 5-oxo-EPE [peroxisome]. MAR02547, no gene assigned.
- ATP [cytosol] + H2O [cytosol] + propanoyl-CoA [cytosol] -> ADP [cytosol] + H+ [cytosol] + Pi [cytosol] + propanoyl-CoA [peroxisome]. MAR03008, encoded by IDH3G or PDZD4 or ABCD1 or SLC6A8 or PNCK or DUSP9 or SSR4 or SRPK3 or BCAP31 or PLXNB3 or L1CAM. PMID 18619829. MetaNetX MNXR106312. Closed in the default model.
- (13Z)-eicosenoyl-CoA [cytosol] + ATP [cytosol] + H2O [cytosol] -> (13Z)-eicosenoyl-CoA [peroxisome] + ADP [cytosol] + H+ [cytosol] + Pi [cytosol]. MAR03017, encoded by IDH3G or PDZD4 or ABCD1 or SLC6A8 or PNCK or DUSP9 or SSR4 or SRPK3 or BCAP31 or PLXNB3 or L1CAM. PMID 18619829.
- tricosanoyl-CoA [cytosol] -> tricosanoyl-CoA [peroxisome]. MAR03018, encoded by ABCD1. Closed in the default model.
- (15Z)-tetracosenoyl-CoA [cytosol] -> (15Z)-tetracosenoyl-CoA [peroxisome]. MAR03020, encoded by ABCD1.
- 12,15,18,21-tetracosatetraenoyl-CoA [cytosol] -> 12,15,18,21-tetracosatetraenoyl-CoA [peroxisome]. MAR03021, encoded by ABCD1. Closed in the default model.
- hexacosanoyl-CoA [cytosol] <-> hexacosanoyl-CoA [peroxisome]. MAR03022, encoded by ABCD1. PMID 18757502. MetaNetX MNXR124347.
- hexacosenoyl-CoA [cytosol] -> hexacosenoyl-CoA [peroxisome]. MAR03023, encoded by ABCD1.
- (9Z,12Z,15Z,18Z,21Z)-tetracosapentaenoyl-CoA [cytosol] <-> (9Z,12Z,15Z,18Z,21Z)-tetracosapentaenoyl-CoA [peroxisome]. MAR03024, encoded by ABCD1.
- (9Z,12Z,15Z,18Z)-tetracosatetraenoyl-CoA [cytosol] <-> (9Z,12Z,15Z,18Z)-tetracosatetraenoyl-CoA [peroxisome]. MAR03025, encoded by ABCD1.
- AMP [peroxisome] + ATP [cytosol] -> AMP [cytosol] + ATP [peroxisome]. MAR03473, encoded by SLC25A17. PMID 16756494, 9874197, 12445829, 14598172, 18406340, 9759482. MetaNetX MNXR96124.
- H2O2 [cytosol] -> H2O2 [peroxisome]. MAR03947, no gene assigned. MetaNetX MNXR98640. Closed in the default model.
- isopentenyl-pPP [cytosol] <-> isopentenyl-pPP [peroxisome]. MAR03948, no gene assigned.
- hydroxypyruvate [cytosol] -> hydroxypyruvate [peroxisome]. MAR04469, no gene assigned. MetaNetX MNXR100702. Closed in the default model.
- H2O [cytosol] -> H2O [peroxisome]. MAR04890, no gene assigned. PMID 3888072, 4684694. Rhea 29670, 29667; MetaNetX MNXR98641. Closed in the default model.
- O2 [cytosol] <-> O2 [peroxisome]. MAR04900, no gene assigned. MetaNetX MNXR102090.
- ADP [cytosol] + ATP [peroxisome] <-> ADP [peroxisome] + ATP [cytosol]. MAR04908, encoded by NME1-NME2 or NME3 or NME4 or NME5 or NME7 or AK9 or NME6 or NME1 or NME2. PMID 1459, 18406340, 8132483, 14598172. Rhea 35002, 34999; KEGG R00124; MetaNetX MNXR96123.
- CoA [cytosol] -> CoA [peroxisome]. MAR04915, no gene assigned. PMID 14598172. MetaNetX MNXR96815. Closed in the default model.
- CO2 [cytosol] <-> CO2 [peroxisome]. MAR04924, no gene assigned. PMID 3888072, 911815. MetaNetX MNXR96810.
- formyl-CoA [cytosol] <-> formyl-CoA [peroxisome]. MAR04945, no gene assigned. PMID 11300510, 16171773, 18288723, 3768436, 911815.
- H+ [cytosol] + Pi [cytosol] -> H+ [peroxisome] + Pi [peroxisome]. MAR05344, no gene assigned. PMID 8691743. Rhea 29942, 29939; MetaNetX MNXR102871. Closed in the default model.
- PPi [cytosol] <-> PPi [peroxisome]. MAR05346, no gene assigned. PMID 3031070, 6253473. MetaNetX MNXR103112.
- propanoyl-CoA [cytosol] -> propanoyl-CoA [peroxisome]. MAR05362, no gene assigned. MetaNetX MNXR103102. Closed in the default model.
- Na+ [cytosol] -> Na+ [peroxisome]. MAR05453, no gene assigned. MetaNetX MNXR101804. Closed in the default model.
- acylglycerone-phosphate [cytosol] <-> acylglycerone-phosphate [peroxisome]. MAR07590, no gene assigned. MetaNetX MNXR95448.
- alkyl-glycerone-3-phosphate [cytosol] <-> alkyl-glycerone-3-phosphate [peroxisome]. MAR07596, no gene assigned. MetaNetX MNXR95616.
- glyoxalate [cytosol] -> glyoxalate [peroxisome]. MAR07707, no gene assigned. MetaNetX MNXR100306. Closed in the default model.
- NAD+ [peroxisome] -> NAD+ [cytosol]. MAR07771, no gene assigned. MetaNetX MNXR101881. Closed in the default model.
- NADH [cytosol] -> NADH [peroxisome]. MAR07775, no gene assigned. MetaNetX MNXR101881. Closed in the default model.
- NADP+ [peroxisome] -> NADP+ [cytosol]. MAR07777, no gene assigned. MetaNetX MNXR101896.
- NADPH [cytosol] -> NADPH [peroxisome]. MAR07779, no gene assigned. MetaNetX MNXR101894.
- ADP [cytosol] -> ADP [peroxisome]. MAR07782, no gene assigned. MetaNetX MNXR95484. Closed in the default model.
- AMP [cytosol] -> AMP [peroxisome]. MAR07783, no gene assigned. MetaNetX MNXR95830. Closed in the default model.
- ATP [cytosol] -> ATP [peroxisome]. MAR07785, no gene assigned. MetaNetX MNXR96140. Closed in the default model.
- FADH2 [cytosol] -> FADH2 [peroxisome]. MAR07788, no gene assigned. MetaNetX MNXR99212. Closed in the default model.
- FAD [cytosol] -> FAD [peroxisome]. MAR07790, no gene assigned. MetaNetX MNXR99217. Closed in the default model.
- 1-piperideine-6-carboxylate [cytosol] -> 1-piperideine-6-carboxylate [peroxisome]. MAR08020, no gene assigned. MetaNetX MNXR104832. Closed in the default model.
- acetaldehyde [cytosol] <-> acetaldehyde [peroxisome]. MAR08359, no gene assigned. MetaNetX MNXR95212.
- O2- [cytosol] <-> O2- [peroxisome]. MAR08414, no gene assigned. MetaNetX MNXR102089.
- hypoxanthine [cytosol] -> hypoxanthine [peroxisome]. MAR08754, no gene assigned. MetaNetX MNXR100749. Closed in the default model.
- ethanol [cytosol] <-> ethanol [peroxisome]. MAR08756, no gene assigned. Rhea 35270, 35267.
- urate [peroxisome] -> urate [cytosol]. MAR08860, no gene assigned. MetaNetX MNXR105145. Closed in the default model.
- NH3 [cytosol] <-> NH3 [peroxisome]. MAR08926, no gene assigned. MetaNetX MNXR101950.
- D-arginine [cytosol] <-> D-arginine [peroxisome]. MAR09181, no gene assigned.
- OAA [peroxisome] <-> OAA [cytosol]. MAR09680, no gene assigned.
- H+ [cytosol] + OAA [cytosol] -> H+ [extracellular] + OAA [extracellular]. Transport of Oxaloacetate, Proton Symport, no gene assigned. PMID 10722937. MetaNetX MNXR102100. Closed in the default model.
- acetyl-CoA [cytosol] <-> acetyl-CoA [nucleus]. MAR01090, no gene assigned. MetaNetX MNXR95223.
- H+ [cytosol] <-> H+ [nucleus]. MAR01095, no gene assigned. Rhea 34982, 34979.
- deamido-NAD [cytosol] <-> deamido-NAD [nucleus]. MAR04274, no gene assigned. MetaNetX MNXR97625.
- NH3 [cytosol] <-> NH3 [nucleus]. MAR04277, no gene assigned. MetaNetX MNXR101950.
- CMP-N-acetylneuraminate [cytosol] <-> CMP-N-acetylneuraminate [nucleus]. MAR04535, encoded by SLC35A1. MetaNetX MNXR96802.
- H2O [cytosol] <-> H2O [nucleus]. MAR04893, no gene assigned. Rhea 29670, 29667; MetaNetX MNXR98641.
- O2 [cytosol] <-> O2 [nucleus]. MAR04904, no gene assigned.
- CoA [cytosol] <-> CoA [nucleus]. MAR04916, no gene assigned. PMID 14598172.
- PPi [cytosol] <-> PPi [nucleus]. MAR05422, no gene assigned. MetaNetX MNXR103112.
- CTP [cytosol] <-> CTP [nucleus]. MAR05423, no gene assigned. MetaNetX MNXR96946.
- thioredoxin [cytosol] <-> thioredoxin [nucleus]. MAR06617, no gene assigned.
- oxidized thioredoxin [cytosol] <-> oxidized thioredoxin [nucleus]. MAR06619, no gene assigned.
- 5-pp-inspP5 [cytosol] -> 5-pp-inspP5 [nucleus]. MAR07653, no gene assigned. MetaNetX MNXR103117. Closed in the default model.
- biocytin [cytosol] <-> biocytin [nucleus]. MAR07664, no gene assigned. MetaNetX MNXR96263.
- AMP [cytosol] <-> AMP [nucleus]. MAR07712, no gene assigned.
- H2O2 [cytosol] <-> H2O2 [nucleus]. MAR07763, no gene assigned. MetaNetX MNXR98640.
- Pi [cytosol] <-> Pi [nucleus]. MAR07764, no gene assigned. Rhea 32826, 32823; MetaNetX MNXR102871.
- SAM [cytosol] <-> SAM [nucleus]. MAR07765, no gene assigned. MetaNetX MNXR95809.
- SAH [cytosol] <-> SAH [nucleus]. MAR07767, no gene assigned. MetaNetX MNXR95626.
- NAD+ [cytosol] <-> NAD+ [nucleus]. MAR07773, no gene assigned. MetaNetX MNXR101900.
- ATP [cytosol] <-> ATP [nucleus]. MAR07786, no gene assigned. MetaNetX MNXR96140.
- GTP [cytosol] <-> GTP [nucleus]. MAR07792, no gene assigned. MetaNetX MNXR100462.
- ITP [cytosol] -> ITP [nucleus]. MAR07795, no gene assigned. MetaNetX MNXR100893. Closed in the default model.
- UTP [cytosol] <-> UTP [nucleus]. MAR07796, encoded by (NUP160 and NUP133 and NUP37 and NUP98 and NUP107 and NUP43 and NUP85) or NUP50 or NUP188 or NUP93 or NUP88 or NUP155 or NUP153 or NUP214 or NUP210 or NUP42 or NUP54 or NUP58 or NUP210L or RANBP2 or NUP205 or NUP35 or NUP62CL or NUP62 or LENG9.
- dITP [cytosol] -> dITP [nucleus]. MAR07855, no gene assigned. MetaNetX MNXR97482. Closed in the default model.
- dTTP [cytosol] -> dTTP [nucleus]. MAR07857, no gene assigned. MetaNetX MNXR97810. Closed in the default model.
- dCTP [cytosol] <-> dCTP [nucleus]. MAR07860, no gene assigned. MetaNetX MNXR97205.
- dIDP [cytosol] -> dIDP [nucleus]. MAR07877, no gene assigned. MetaNetX MNXR97458. Closed in the default model.
- [protein]-N6,N6,N6-trimethyl-L-lysine [nucleus] -> [protein]-N6,N6,N6-trimethyl-L-lysine [endoplasmic reticulum]. MAR08028, no gene assigned. MetaNetX MNXR102039.
- cGMP [cytosol] -> cGMP [nucleus]. MAR08082, no gene assigned. MetaNetX MNXR94849. Closed in the default model.
- O2- [cytosol] <-> O2- [nucleus]. MAR08412, no gene assigned. MetaNetX MNXR102089.
- DNA [cytosol] <-> DNA [nucleus]. MAR08639, encoded by NUP160 and TPR and NDC1 and NUP133 and NUP37 and SEH1L and NUP50 and AAAS and NUP188 and RAE1 and NUP93 and NUP88 and NUP98 and NUP107 and NUP155 and GLE1 and NUP43 and NUP153 and NUP85 and NUP214 and NUP210 and NUP42 and NUP54 and NUP58 and RANBP2 and AHCTF1 and NUP205 and SEC13 and DDX19B and NUP35 and POM121 and NUP62.
- nicotinamide D-ribonucleotide [cytosol] <-> nicotinamide D-ribonucleotide [nucleus]. MAR08789, no gene assigned. MetaNetX MNXR101972.
- phosphatidylinositol-4,5-bisphosphate [cytosol] <-> phosphatidylinositol-4,5-bisphosphate [nucleus]. MAR08837, no gene assigned. MetaNetX MNXR102332.
- 1-phosphatidyl-1D-myo-inositol-4-phosphate [cytosol] -> 1-phosphatidyl-1D-myo-inositol-4-phosphate [nucleus]. MAR08838, no gene assigned. MetaNetX MNXR102334. Closed in the default model.
- 1D-myo-inositol-1,3,4,5,6-pentakisphosphate [cytosol] <-> 1D-myo-inositol-1,3,4,5,6-pentakisphosphate [nucleus]. MAR08839, no gene assigned. MetaNetX MNXR101557.
- 1D-myo-inositol-1,3,4,6-tetrakisphosphate [cytosol] <-> 1D-myo-inositol-1,3,4,6-tetrakisphosphate [nucleus]. MAR08840, no gene assigned. MetaNetX MNXR101559.
- 1D-myo-inositol-1,4-bisphosphate [cytosol] -> 1D-myo-inositol-1,4-bisphosphate [nucleus]. MAR08841, no gene assigned. MetaNetX MNXR101569. Closed in the default model.
- inositol-1-phosphate [cytosol] -> inositol-1-phosphate [nucleus]. MAR08842, no gene assigned. Closed in the default model.
- myo-inositol-hexakisphosphate [cytosol] -> myo-inositol-hexakisphosphate [nucleus]. MAR08843, no gene assigned. MetaNetX MNXR101585. Closed in the default model.
- 1D-myo-inositol-bisdiphosphate-tetrakisphosphate [cytosol] -> 1D-myo-inositol-bisdiphosphate-tetrakisphosphate [nucleus]. MAR08844, no gene assigned. MetaNetX MNXR101585. Closed in the default model.
- triphosphate [cytosol] <-> triphosphate [nucleus]. MAR08845, no gene assigned. MetaNetX MNXR103133.
- IDP [cytosol] -> IDP [nucleus]. MAR08909, no gene assigned. MetaNetX MNXR100809. Closed in the default model.
- tetrahydrobiopterin [nucleus] <-> tetrahydrobiopterin [cytosol]. MAR09673, no gene assigned.
- tetrahydrobiopterin [cytosol] <-> tetrahydrobiopterin [extracellular]. Transport of 5,6,7,8-Tetrahydrobiopterin, no gene assigned. PMID 24870542.
- 1,2-diacylglycerol-LD-TAG pool [nucleus] -> 1,2-diacylglycerol-LD-TAG pool [cytosol]. MAR09674, no gene assigned. Closed in the default model.
- 1,2-diacylglycerol-LD-TAG pool [extracellular] <-> 1,2-diacylglycerol-LD-TAG pool [cytosol]. Diacylglycerol Transport (EC 2.7.1.107), no gene assigned. MetaNetX MNXR97133.
- D-galactosyl-N-acylsphingosine [cytosol] <-> D-galactosyl-N-acylsphingosine [lysosome]. MAR00791, no gene assigned. MetaNetX MNXR100012.
- SM pool [cytosol] <-> SM pool [lysosome]. MAR00796, no gene assigned. MetaNetX MNXR104488.
- SM pool [lysosome] -> SM pool [endoplasmic reticulum]. MAR05249, no gene assigned. Closed in the default model.
- sphingosine [cytosol] <-> sphingosine [lysosome]. MAR00798, no gene assigned. MetaNetX MNXR104484.
- globotriaosylceramide [cytosol] <-> globotriaosylceramide [lysosome]. MAR00802, no gene assigned. MetaNetX MNXR100012.
- GM1 [cytosol] -> GM1 [lysosome]. MAR00831, no gene assigned. Closed in the default model.
- psychosine [cytosol] -> psychosine [lysosome]. MAR00913, no gene assigned. Closed in the default model.
- PAPS [cytosol] -> PAPS [lysosome]. MAR00929, no gene assigned. Closed in the default model.
- 4-hydroxy-17beta-estradiol [cytosol] -> 4-hydroxy-17beta-estradiol [lysosome]. MAR02087, no gene assigned. Closed in the default model.
- 17beta-estradiol-3,4-semiquinone [cytosol] -> 17beta-estradiol-3,4-semiquinone [lysosome]. MAR02090, no gene assigned. Closed in the default model.
- 17beta-estradiol-2,3-semiquinone [cytosol] <-> 17beta-estradiol-2,3-semiquinone [lysosome]. MAR02101, no gene assigned.
- chitobiose [extracellular] -> chitobiose [lysosome]. MAR03987, no gene assigned. PMID 17267599. MetaNetX MNXR96669. Closed in the default model.
- H2O [cytosol] -> H2O [lysosome]. MAR04887, no gene assigned. PMID 3888072, 4684694. MetaNetX MNXR98641.
- ADP [lysosome] + ATP [cytosol] -> ADP [cytosol] + ATP [lysosome]. MAR04907, encoded by NME1-NME2 or NME3 or NME4 or NME5 or NME7 or AK9 or NME6 or NME1 or NME2. PMID 1459, 18406340, 8132483, 14598172. KEGG R00124.
- N-acetylglucosamine [lysosome] -> N-acetylglucosamine [cytosol]. MAR04962, no gene assigned. PMID 3988731, 6706970, 7050120. MetaNetX MNXR95252.
- N-acetylglucosamine [cytosol] -> N-acetylglucosamine [endoplasmic reticulum]. MAR04960, no gene assigned. PMID 3988731, 6706970, 7050120. MetaNetX MNXR95252. Closed in the default model.
- Pi [lysosome] -> Pi [cytosol]. MAR05047, encoded by SLC25A19. PMID 8691743. MetaNetX MNXR102871.
- arginine [lysosome] -> arginine [cytosol]. MAR05048, encoded by SLC36A1. PMID 17466261, 7718542, 10049700, 10072483, 10391915, 10574970, 11004451, 11311135, 11389679, 11557028, 11564694, 11742812, 11827462, 12117417, 12824232, 14574404, 14770310, 7690540, 9751058, 9759917, 12883891, 16288981, 1904693, 4424190, 6432599, 9868191, 15465786, 16082501.
- asparagine [lysosome] -> asparagine [cytosol]. MAR05049, encoded by SLC36A1. PMID 11452978.
- aspartate [lysosome] -> aspartate [cytosol]. MAR05050, encoded by SLC36A1.
- cysteine [lysosome] -> cysteine [cytosol]. MAR05051, encoded by SLC36A1. PMID 911815.
- glutamine [lysosome] -> glutamine [cytosol]. MAR05052, encoded by SLC36A1. PMID 11311135, 11742806, 15280038, 16785209, 9829974.
- glycine [lysosome] -> glycine [cytosol]. MAR05053, encoded by SLC36A1. PMID 16171773, 911815. MetaNetX MNXR100368. Closed in the default model.
- histidine [lysosome] -> histidine [cytosol]. MAR05054, encoded by SLC36A1. PMID 14770310, 11004451, 15465786, 16082501, 17466261, 7718542, 10049700, 10072483, 10391915, 10574970, 11311135, 11389679, 11557028, 11564694, 11742812, 11827462, 12117417, 12824232, 14574404, 7690540, 9751058, 9759917, 12883891, 16288981, 1904693, 4424190, 6432599, 9868191. MetaNetX MNXR100649. Closed in the default model.
- leucine [lysosome] -> leucine [cytosol]. MAR05055, encoded by SLC36A1. PMID 911815, 12930836, 16288981.
- lysine [lysosome] -> lysine [cytosol]. MAR05056, encoded by SLC36A1. PMID 17466261, 7718542, 10049700, 10072483, 10391915, 10574970, 11004451, 11311135, 11389679, 11557028, 11564694, 11742812, 11827462, 12117417, 12824232, 14574404, 14770310, 7690540, 9751058, 9759917, 12883891, 16288981, 1904693, 4424190, 6432599, 9868191, 15465786, 16082501.
- methionine [lysosome] -> methionine [cytosol]. MAR05057, encoded by SLC36A1. PMID 12930836, 16288981, 911815, 10049700, 10574970, 11389679, 11557028, 11564694, 12824232, 14574404.